filtered-Reactions.tbl (DriesClose/Validation-PaRMMoSaHN): nucleoside and nucleotide degradation (archaea)
Organism: an organism or community that the file does not name
13 reactions and 2 genes.

1. Adenosine:phosphate alpha-D-ribosyltransferase, EC 2.4.2.1
   Phosphate + Adenosine ⇌ Adenine + Ribose 1-phosphate  (cytosol)
   Genes: BCPNCO_10610

2. Deoxyadenosine:orthophosphate ribosyltransferase, EC 2.4.2.1
   Phosphate + Deoxyadenosine ⇌ Adenine + deoxyribose-1-phosphate  (cytosol)
   Genes: BCPNCO_10610

3. Deoxyguanosine:orthophosphate ribosyltransferase, EC 2.4.2.2, 2.4.2.4
   Phosphate + Deoxyguanosine ⇌ Guanine + deoxyribose-1-phosphate  (cytosol)
   Genes: BCPNCO_08025 or BCPNCO_10610

4. guanosine:phosphate alpha-D-ribosyltransferase, EC 2.4.2.1
   Phosphate + Guanosine ⇌ Ribose 1-phosphate + Guanine  (cytosol)
   Genes: BCPNCO_10610

5. inosine:phosphate alpha-D-ribosyltransferase, EC 2.4.2.1
   Phosphate + Inosine ⇌ Ribose 1-phosphate + HYXN  (cytosol)
   Genes: BCPNCO_10610

6. Deoxyinosine:orthophosphate ribosyltransferase, EC 2.4.2.2, 2.4.2.4
   Phosphate + Deoxyinosine ⇌ HYXN + deoxyribose-1-phosphate  (cytosol)
   Genes: BCPNCO_08025 or BCPNCO_10610

7. deoxyuridine:orthophosphate 2-deoxy-D-ribosyltransferase, EC 2.4.2.2, 2.4.2.4
   Phosphate + Deoxyuridine ⇌ Uracil + deoxyribose-1-phosphate  (cytosol)
   Genes: BCPNCO_08025 or BCPNCO_10610

8. Uridine:phosphate alpha-D-ribosyltransferase, EC 2.4.2.2, 2.4.2.3
   Phosphate + Uridine ⇌ Uracil + Ribose 1-phosphate  (cytosol)
   Genes: BCPNCO_08025

9. purine-nucleoside:phosphate ribosyltransferase, EC 2.4.2.1
   Phosphate + Nebularine ⇌ Ribose 1-phosphate + Purine  (cytosol)
   Genes: BCPNCO_10610

10. 5-fluorouridine:phosphate alpha-D-ribosyltransferase, EC 2.4.2.2, 2.4.2.3
   Ribose 1-phosphate + 5-FU ⇌ Phosphate + 5-Fluorouridine  (cytosol)
   Genes: BCPNCO_08025

11. N-Ribosylnicotinamide:orthophosphate ribosyltransferase, EC 2.4.2.1
   Phosphate + N-Ribosylnicotinamide → H+ + Ribose 1-phosphate + Nicotinamide  (cytosol)
   Genes: BCPNCO_10610

12. Nicotinate D-ribonucleoside:orthophosphate ribosyltransferase, EC 2.4.2.1
   Phosphate + Nicotinate D-ribonucleoside → H+ + Ribose 1-phosphate + Niacin  (cytosol)
   Genes: BCPNCO_10610

13. Xanthosine:orthophosphate ribosyltransferase, EC 2.4.2.1
   Phosphate + Xanthosine → Ribose 1-phosphate + XAN  (cytosol)
   Genes: BCPNCO_10610